One subsystem of PlantCoreMetabolism v2.0.0 (cropsinsilico/tissue-specific-FBA-models), a genome-scale metabolic model of an organism or community that the file does not name: 4 reactions.

1. RIBULP3EPIM-RXN:ribulose phosphate 3-epimerase, EC 5.1.3.1
   RIBULOSE-5P ⇌ XYLULOSE-5-PHOSPHATE  (plastid)

2. 1TRANSKETO-RXN:Transketolase, EC 2.2.1.1
   Glyceraldehyde3-phosphate + D-SEDOHEPTULOSE-7-P ⇌ RIBOSE_5P + XYLULOSE-5-PHOSPHATE  (plastid)

3. 2TRANSKETO-RXN:Transketolase, EC 2.2.1.1
   ERYTHROSE-4P + XYLULOSE-5-PHOSPHATE ⇌ FRUCTOSE-6P + Glyceraldehyde3-phosphate  (plastid)

4. RIBULP3EPIM-RXN:ribulose phosphate 3-epimerase, EC 5.1.3.1
   RIBULOSE-5P ⇌ XYLULOSE-5-PHOSPHATE  (cytoplasm)

Subsystem: pentosephosphatepathway(partial)